A KEGG organism pathway
Organism: Streptococcus pneumoniae ST556 (serotype 19F) (Prokaryotes > Bacteria > Bacilli > Streptococcus)
Genes are placed on KEGG's reference pathway by orthology. The organism may not use every step.

[Reaction sequence 1]
1. L-Aspartate => 4-Phospho-L-aspartate. ATP + L-Aspartate <=> ADP + 4-Phospho-L-aspartate (R00480, EC 2.7.2.4). Catalysed by aspartate kinase: MYY_0484.
2. 4-Phospho-L-aspartate => L-Aspartate 4-semialdehyde. L-Aspartate 4-semialdehyde + Orthophosphate + NADP+ <=> 4-Phospho-L-aspartate + NADPH + H+ (R02291, EC 1.2.1.11). Catalysed by aspartate-semialdehyde dehydrogenase: MYY_1074.
3. L-Aspartate 4-semialdehyde <=> L-Homoserine. L-Homoserine + NAD+ <=> L-Aspartate 4-semialdehyde + NADH + H+ (R01773, EC 1.1.1.3). Catalysed by homoserine dehydrogenase: MYY_0927. Alternatively: L-Homoserine + NADP+ <=> L-Aspartate 4-semialdehyde + NADPH + H+ (R01775, EC 1.1.1.3). Catalysed by homoserine dehydrogenase: MYY_0927.
4. L-Homoserine => O-Phospho-L-homoserine. ATP + L-Homoserine <=> ADP + O-Phospho-L-homoserine (R01771, EC 2.7.1.39). Catalysed by homoserine kinase: MYY_0928.
5. O-Phospho-L-homoserine => L-Threonine. O-Phospho-L-homoserine + H2O <=> L-Threonine + Orthophosphate (R01466, EC 4.2.3.1). Catalysed by threonine synthase: MYY_1985.

[Further reactions]
- Glycine <=> L-Serine. 5,10-Methylenetetrahydrofolate + Glycine + H2O <=> Tetrahydrofolate + L-Serine (R00945, EC 2.1.2.1). Catalysed by glycine hydroxymethyltransferase: glyA (MYY_1083).
- L-Serine => Pyruvate. L-Serine <=> Pyruvate + Ammonia (R00220, EC 4.3.1.17, 4.3.1.19). Catalysed by L-serine dehydratase: MYY_0176, MYY_0177; threonine dehydratase: MYY_0519.
- O-Phospho-L-serine => L-Serine. O-Phospho-L-serine + H2O <=> L-Serine + Orthophosphate (R00582, EC 3.1.3.3). Catalysed by phosphoserine phosphatase: MYY_1172.
- Dihydrolipoylprotein => Lipoylprotein. Dihydrolipoylprotein + NAD+ <=> Lipoylprotein + NADH + H+ (R03815, EC 1.8.1.4). Catalysed by dihydrolipoyl dehydrogenase: MYY_1189.
- L-Allothreonine => L-2-Amino-3-oxobutanoic acid. L-Allothreonine + NADP+ <=> L-2-Amino-3-oxobutanoic acid + NADPH + H+ (R10851, EC 1.1.1.381). Catalysed by 3-hydroxy acid dehydrogenase / malonic semialdehyde reductase: MYY_1810.
- L-Threonine => 2-Oxobutanoate. L-Threonine <=> 2-Oxobutanoate + Ammonia (R00996, EC 4.3.1.19). Catalysed by threonine dehydratase: MYY_0519.
- L-Serine => L-Tryptophan. L-Serine + Indoleglycerol phosphate <=> L-Tryptophan + D-Glyceraldehyde 3-phosphate + H2O (R02722, EC 4.2.1.20). Catalysed by tryptophan synthase alpha chain: MYY_1713; tryptophan synthase beta chain: MYY_1714.
- D-Glycerate => 2-Phospho-D-glycerate. D-Glycerate + ATP <=> 2-Phospho-D-glycerate + ADP (R08572, EC 2.7.1.165). Catalysed by glycerate 2-kinase: MYY_1173.
- 2-Phospho-D-glycerate <=> 3-Phospho-D-glycerate (R01518, EC 5.4.2.11). Catalysed by 2,3-bisphosphoglycerate-dependent phosphoglycerate mutase: MYY_1580.

The pathway described above: Glycine, serine and threonine metabolism - Streptococcus pneumoniae ST556 (serotype 19F)
KEGG pathway snd00260
Class: Metabolism > Amino acid metabolism

[Modules complete in this genome]
- Threonine biosynthesis, aspartate => homoserine => threonine (M00018)
